One subsystem of Lactobacillus brevis strain SF15B (Tjmoutinho/Lactobacillus), a genome-scale metabolic model of Levilactobacillus brevis: 3 reactions and 2 genes.
The model file names no subsystems; reactions are grouped by the subsystem or pathway that their identifiers have in BiGG, VMH, KEGG or MetaCyc, so a group may be only a fragment of its pathway.

- L-Glutamate <-> D-Glutamate in the cytosol. glutamate racemase (EC 5.1.1.3), encoded by 1580_._168_._peg_._2326.
- ATP + D-Glutamate + UDP-N-acetylmuramoyl-L-alanine -> ADP + Phosphate + H+ + UDP-N-acetylmuramoyl-L-alanyl-D-glutamate in the cytosol. UDP-N-acetylmuramoyl-L-alanine:D-glutamate ligase(ADP-forming) (EC 6.3.2.9), encoded by 1580_._168_._peg_._1244.
- ATP + L-Alanine + UDP-MurNAc -> ADP + Phosphate + H+ + UDP-N-acetylmuramoyl-L-alanine in the cytosol. UDP-N-acetylmuramate:L-alanine ligase (ADP-forming) (EC 6.3.2.8), no gene assigned.

Subsystem: D-Glutamine and D-glutamate metabolism